One subsystem of Cola_base (Unsaif/metabolic_modelling_advancements), a genome-scale metabolic model of an organism or community that the file does not name: 8 reactions and 10 genes.
The model file names no subsystems; reactions are grouped by the subsystem or pathway that their identifiers have in BiGG, VMH, KEGG or MetaCyc, so a group may be only a fragment of its pathway.

reaction | equation | compartment | EC | gene rule | PMID
D-serine dehydrogenase | Nicotinamide adenine dinucleotide phosphate + D-Serine <-> 2-Aminomalonate semialdehyde + H+ + Nicotinamide adenine dinucleotide phosphate - reduced | cytosol | - | WP_015265641.1 | -
L-serine dehydrogenase | Nicotinamide adenine dinucleotide phosphate + L-Serine <-> 2-Aminomalonate semialdehyde + H+ + Nicotinamide adenine dinucleotide phosphate - reduced | cytosol | 1.1.1.276 | WP_015265641.1 | -
Glycine hydroxymethyltransferase, reversible | L-Serine + 5,6,7,8-Tetrahydrofolate <-> Glycine + H2O + 5,10-Methylenetetrahydrofolate | cytosol | 2.1.2.1 | WP_015265023.1 | -
Glycine C-acetyltransferase | Acetyl-CoA + Glycine <-> L-2-Amino-3-oxobutanoate + Coenzyme A | cytosol | 2.3.1.37 | WP_015264010.1 or WP_015267709.1 | -
Glycerate kinase | ATP + (R)-Glycerate -> D-Glycerate 2-phosphate + ADP + H+ | cytosol | 2.7.1.31 | WP_015267775.1 | -
Phosphoglycerate dehydrogenase | 3-Phospho-D-glycerate + Nicotinamide adenine dinucleotide -> 3-Phosphohydroxypyruvate + H+ + Nicotinamide adenine dinucleotide - reduced | cytosol | 1.1.1.95 | WP_015264046.1 or WP_015266568.1 | -
Phosphoserine transaminase | 3-Phosphohydroxypyruvate + L-Glutamate -> 2-Oxoglutarate + O-Phospho-L-serine | cytosol | 2.6.1.52 | WP_015265632.1 | -
L-serine deaminase | L-Serine -> Ammonium + Pyruvate | cytosol | 4.3.1.19 | WP_015264444.1 and WP_015266624.1 | -

Genes: WP_015265641.1, WP_015265023.1, WP_015264010.1, WP_015267709.1, WP_015267775.1, WP_015264046.1, WP_015266568.1, WP_015265632.1, WP_015264444.1, WP_015266624.1

Subsystem: Glycine and Serine Metabolism